# Hedgehog signaling pathway - Pteropus vampyrus (Indian flying fox)
KEGG pathway pgig04340
Organism: Pteropus vampyrus (Indian flying fox) (Eukaryotes > Animals > Mammals > Chiroptera)
The steps and any description are KEGG's general ones. This genome's genes are matched to them by orthology.
Class: Environmental Information Processing > Signal transduction

The Hedgehog (Hh) signaling pathway has numerous roles in the control of cell proliferation, tissue patterning, stem cell maintenance and development. The primary cilium is an important center for transduction of the Hedgehog signal in vertebrates. In Hh's absence, the Ptch receptor localizes to the cilium, where it inhibits Smo activation. Gli proteins are phosphorylated by PKA, CKI and GSK3B and partially degraded into truncated Gli repressor form (GliR) that suppresses Hh target gene transcription in the nucleus. In Hh's presence, Ptch disappears from the cilium, and activated Smo contributes to the translocation of the protein complex Gli, Sufu, Kif7 to ciliary tip, where Gli dissociates from the negative regulator Sufu. The production of Gli activator form (GliA) occurs and the increased nuclear accumulation of GliA results in activation transcription of Hh target genes.

[Interactions and regulation (reference wiring, genes placed by orthology)]
* PTCH1/PTCH2 inhibits SMO.
* GPR161 activates 3',5'-Cyclic AMP.
* 3',5'-Cyclic AMP activates PRKACB/PRKACA.
* PRKACB/PRKACA binds CSNK1A1 group (CSNK1A1, CSNK1G2, CSNK1G3, CSNK1G1, CSNK1D, 120613159 [CSNK1G], 120614818 [CSNK1E]) and GSK3B.
* PRKACB/PRKACA activates GLI1/GLI2/GLI3 by phosphorylation.
* GLI1/GLI2/GLI3 binds SUFU and KIF7.
* IHH/DHH/SHH binds DISP1.
* HHATL inhibits HHAT.
* IQCE binds the complex of EFCAB7 + EVC/EVC2.
* The complex of ARRB1/ARRB2 + KIF3A activates GLI1/GLI2/GLI3.
* KIF3A binds ARRB1/ARRB2.
* ARRB1/ARRB2 binds GPR161.
* 120613331 [HHIP] inhibits IHH/DHH/SHH.
* IHH/DHH/SHH activates PTCH1/PTCH2 and GAS1 group (GAS1, LRP2, BOC, CDON).
* PTCH1/PTCH2 binds GAS1 group.
* MEGF8 inhibits SMO.
* MGRN1 inhibits SMO.
* MOSMO inhibits SMO.
* EVC/EVC2 binds SMO.
* SMO inhibits PRKACB/PRKACA.
* SMO binds ARRB1/ARRB2.
* GRK2/GRK3 binds CSNK1A1 group.
* GRK2/GRK3 activates SMO.
* CSNK1A1 group activates SMO by phosphorylation.
* GLI1/GLI2/GLI3 represses expression of GLI1/GLI2/GLI3, PTCH1/PTCH2, 120613331 [HHIP], CCND1/CCND2 and BCL2.
* CUL1 binds BTRC/FBXW11.
* The complex of CUL1 + BTRC/FBXW11 ubiquitinates GLI1/GLI2/GLI3.
* SMURF2/SMURF1 ubiquitinates PTCH1/PTCH2.
* The complex of CUL3 + SPOPL/120588931 [SPOP] ubiquitinates SUFU.
* CUL3 binds SPOPL/120588931 [SPOP].
* The complex of SPOPL/120588931 [SPOP] + CUL3 ubiquitinates GLI1/GLI2/GLI3.
* GLI1/GLI2/GLI3 induces expression of GLI1/GLI2/GLI3, PTCH1/PTCH2, 120613331 [HHIP], CCND1/CCND2 and BCL2.

[Genes]
* CSNK1A1 (120581532): casein kinase I isoform X1 [K08957; EC 2.7.11.1]
* SHH (120582128): sonic hedgehog protein [K11988]
* HHATL (120582219): protein-cysteine N-palmitoyltransferase HHAT-like protein [K24679]
* EVC2 (120582858): LOW QUALITY PROTEIN: limbin [K19608]
* EVC (120582859): ellis-van Creveld syndrome protein isoform X1 [K19605]
* PRKACB (120583269): cAMP-dependent protein kinase catalytic subunit beta isoform X1 [K04345; EC 2.7.11.11]
* CSNK1G2 (120583718): LOW QUALITY PROTEIN: casein kinase I [K08958; EC 2.7.11.1]
* BCL2 (120584396): apoptosis regulator Bcl-2 [K02161]
* MOSMO (120584554): modulator of smoothened protein isoform X1 [K23663]
* CCND1 (120584714): G1/S-specific cyclin-D1 [K04503]
* GRK2 (120584771): beta-adrenergic receptor kinase 1 isoform X1 [K00910; EC 2.7.11.15]
* BOC (120586631): brother of CDO isoform X1 [K20020]
* GSK3B (120586669): glycogen synthase kinase-3 beta isoform X1 [K03083; EC 2.7.11.26]
* IHH (120587672): indian hedgehog protein isoform X1 [K11989]
* 120588931: speckle-type POZ protein [K10523]
* ARRB1 (120590357): beta-arrestin-1 isoform X1 [K04439]
* CSNK1G3 (120590889): casein kinase I isoform X1 [K08958; EC 2.7.11.1]
* GLI3 (120591678): transcriptional activator GLI3 isoform X1 [K06230]
* MEGF8 (120592377): multiple epidermal growth factor-like domains protein 8 isoform X1 [K23664]
* CUL3 (120597077): cullin-3 isoform X1 [K03869]
* LRP2 (120597126): low-density lipoprotein receptor-related protein 2 [K06233]
* KIF7 (120599389): kinesin-like protein KIF7 isoform X1 [K18806]
* CSNK1D (120600129): casein kinase I isoform X1 [K08959; EC 2.7.11.1]
* SMURF2 (120600365): E3 ubiquitin-protein ligase SMURF2 [K04678; EC 2.3.2.26]
* SMO (120600969): smoothened homolog [K06226]
* CUL1 (120601485): cullin-1 [K03347]
* GRK3 (120601990): beta-adrenergic receptor kinase 2 isoform X1 [K00910; EC 2.7.11.15]
* SCUBE2 (120603172): signal peptide, CUB and EGF-like domain-containing protein 2 isoform X1 [K24706]
* CSNK1G1 (120604535): casein kinase I isoform X1 [K08958; EC 2.7.11.1]
* GLI1 (120604955): zinc finger protein GLI1 isoform X1 [K16797]
* GLI2 (120606282): LOW QUALITY PROTEIN: zinc finger protein GLI2 [K16798]
* CCND2 (120607308): G1/S-specific cyclin-D2 isoform X1 [K10151]
* ARRB2 (120607869): beta-arrestin-2 isoform X1 [K04439]
* HHAT (120608497): protein-cysteine N-palmitoyltransferase HHAT isoform X1 [K24678; EC 2.3.1.-]
* SUFU (120609147): suppressor of fused homolog isoform X1 [K06229]
* BTRC (120609176): F-box/WD repeat-containing protein 1A isoform X1 [K03362]
* CDON (120610449): cell adhesion molecule-related/down-regulated by oncogenes isoform X1 [K20033]
* SPOPL (120611953): speckle-type POZ protein-like isoform X1 [K10523]
* GAS1 (120612930): growth arrest-specific protein 1 [K06232]
* 120613159: casein kinase 1, gamma [K08958; EC 2.7.11.1]
* 120613331: hedgehog interacting protein [K06231]
* IQCE (120613722): IQ domain-containing protein E [K24677]
* 120614818: casein kinase I isoform X1 [K08960; EC 2.7.11.1]
* FBXW11 (120614879): F-box/WD repeat-containing protein 11 isoform X1 [K03362]
* KIF3A (120616513): kinesin-like protein KIF3A isoform X1 [K10394]
* SMURF1 (120616538): E3 ubiquitin-protein ligase SMURF1 isoform X1 [K04678; EC 2.3.2.26]
* PTCH1 (120616899): protein patched homolog 1 isoform X1 [K06225]
* GPR161 (120617691): G-protein coupled receptor 161 isoform X1 [K08439]
* DHH (120618202): desert hedgehog protein [K11990]
* PRKACA (120618485): cAMP-dependent protein kinase catalytic subunit alpha [K04345; EC 2.7.11.11]
* DISP1 (120619215): protein dispatched homolog 1 isoform X1 [K24680]
* PTCH2 (120619682): protein patched homolog 2 isoform X1 [K11101]
* MGRN1 (120620347): E3 ubiquitin-protein ligase MGRN1 isoform X1 [K10604; EC 2.3.2.27]
* EFCAB7 (120622187): EF-hand calcium-binding domain-containing protein 7 [K23852]

[Compounds on the reference map, across all species]
3',5'-Cyclic AMP

[Related pathways]
* Ubiquitin mediated proteolysis
